KBase model GCF_000019945.1: Glycine, serine and threonine metabolism
Organism: Methylorubrum populi BJ001
25 reactions and 33 genes.
The model file names no subsystems; reactions are grouped by the subsystem or pathway that their identifiers have in BiGG, VMH, KEGG or MetaCyc, so a group may be only a fragment of its pathway.

1. ATP:L-aspartate 4-phosphotransferase (rxn00337_c0), EC 2.7.2.4
   ATP + L-Aspartate ⇌ ADP + 4-Phospho-L-aspartate  (cytosol)
   Genes: MPOP_RS04490

2. L-Aspartate-4-semialdehyde:NADP+ oxidoreductase (phosphorylating) (rxn01643_c0), EC 1.2.1.11
   NADPH + H+ + 4-Phospho-L-aspartate → NADP + Phosphate + L-Aspartate4-semialdehyde  (cytosol)
   Genes: MPOP_RS14060

3. L-Homoserine:NAD+ oxidoreductase (rxn01301_c0), EC 1.1.1.3
   NAD + L-Homoserine ⇌ NADH + H+ + L-Aspartate4-semialdehyde  (cytosol)
   Genes: MPOP_RS09600

4. L-Homoserine:NADP+ oxidoreductase (rxn01302_c0), EC 1.1.1.3
   NADP + L-Homoserine ⇌ NADPH + H+ + L-Aspartate4-semialdehyde  (cytosol)
   Genes: MPOP_RS09600

5. ATP:(R)-glycerate 3-phosphotransferase (rxn01102_c0), EC 2.7.1.31
   ATP + Glycerate ⇌ ADP + H+ + 3-Phosphoglycerate  (cytosol)
   Genes: MPOP_RS23005 and MPOP_RS14285

6. 3-Phospho-D-glycerate:NAD+ 2-oxidoreductase (rxn01101_c0), EC 1.1.1.95
   NAD + 3-Phosphoglycerate ⇌ NADH + H+ + 3-Phosphonooxypyruvate  (cytosol)
   Genes: MPOP_RS24120 and serA [MPOP_RS14845] and serA [MPOP_RS03190]

7. 3-Phosphoserine:2-oxoglutarate aminotransferase (rxn02914_c0), EC 2.6.1.52
   2-Oxoglutarate + phosphoserine ⇌ L-Glutamate + 3-Phosphonooxypyruvate  (cytosol)
   Genes: MPOP_RS03185

8. Sarcosine:oxygen oxidoreductase (demethylating) (rxn00433_c0), EC 1.5.3.1
   H2O + O2 + Sarcosine → H2O2 + Glycine + Formaldehyde  (cytosol)
   Genes: MPOP_RS19760 and MPOP_RS07895 and MPOP_RS19770 and MPOP_RS07905

9. 5,10-Methylenetetrahydrofolate:glycine hydroxymethyltransferase (rxn00692_c0), EC 2.1.2.1
   H2O + Glycine + 5-10-Methylenetetrahydrofolate ⇌ L-Serine + Tetrahydrofolate  (cytosol)
   Genes: glyA [MPOP_RS16750]

10. L-serine ammonia-lyase (rxn00165_c0), EC 4.2.1.13, 4.3.1.17, 4.3.1.19
   L-Serine → NH3 + Pyruvate  (cytosol)
   Genes: MPOP_RS19780

11. L-serine hydro-lyase [adding 1-C-(indol-3-yl)glycerol 3-phosphate; L-tryptophan and glyceraldehyde-3-phosphate-forming] (rxn01964_c0), EC 4.2.1.20
   L-Serine + Indoleglycerol phosphate → H2O + L-Tryptophan + Glyceraldehyde3-phosphate  (cytosol)
   Genes: trpB [MPOP_RS00985] and trpA [MPOP_RS24540]

12. S-aminomethyldihydrolipoylprotein:(6S)-tetrahydrofolate aminomethyltransferase (ammonia-forming) (rxn06600_c0), EC 2.1.2.10
   Tetrahydrofolate + S-Aminomethyldihydrolipoylprotein → NH3 + 5-10-Methylenetetrahydrofolate + Dihydrolipolprotein  (cytosol)
   Genes: gcvT [MPOP_RS03920] and gcvH [MPOP_RS03915]

13. dihydrolipoylprotein:NAD+ oxidoreductase (rxn06493_c0), EC 1.8.1.4
   NAD + Dihydrolipolprotein ⇌ NADH + H+ + Lipoylprotein  (cytosol)
   Genes: (MPOP_RS22630 and MPOP_RS22540) or (gcvP [MPOP_RS03910] and gcvH [MPOP_RS03915]) or gcvH [MPOP_RS03915]

14. glycine:lipoylprotein oxidoreductase (decarboxylating and acceptor-aminomethylating) (rxn06377_c0), EC 1.4.4.2
   Glycine + H+ + Lipoylprotein → CO2 + S-Aminomethyldihydrolipoylprotein  (cytosol)
   Genes: gcvP [MPOP_RS03910]

15. glycine:oxygen oxidoreductase (deaminating) (rxn00269_c0), EC 1.4.3.19, 1.4.3.2, 1.4.3.3
   H2O + O2 + Glycine → NH3 + H2O2 + Glyoxalate  (cytosol)
   Genes: thiO [MPOP_RS02895]

16. Succinyl-CoA:glycine C-succinyl-transferase(decarboxylating) (rxn00599_c0), EC 2.3.1.37
   Glycine + H+ + Succinyl-CoA → CoA + CO2 + 5-Aminolevulinate  (cytosol)
   Genes: hemA [MPOP_RS09710] and hemA [MPOP_RS26435]

17. L-threonine acetaldehyde-lyase (glycine-forming) (rxn00541_c0), EC 4.1.2.5
   L-Threonine ⇌ Glycine + Acetaldehyde  (cytosol)
   Genes: MPOP_RS16505 and MPOP_RS25665

18. D-Glycerate:NADP+ 2-oxidoreductase (rxn01013_c0), EC 1.1.1.79, 1.1.1.81
   NADP + Glycerate ⇌ NADPH + H+ + Hydroxypyruvate  (cytosol)
   Genes: MPOP_RS02450

19. D-Glycerate:NAD+ 2-oxidoreductase (rxn01011_c0), EC 1.1.1.26, 1.1.1.29, 1.1.1.81
   NAD + Glycerate ⇌ NADH + H+ + Hydroxypyruvate  (cytosol)
   Genes: MPOP_RS02450

20. ATP:L-homoserine O-phosphotransferase (rxn01300_c0), EC 2.7.1.39
   ATP + L-Homoserine ⇌ ADP + H+ + O-Phospho-L-homoserine  (cytosol)
   Genes: thrB [MPOP_RS13065]

21. O-phospho-L-homoserine phosphate-lyase (adding water;L-threonine-forming) (rxn01069_c0), EC 4.2.3.1, 4.2.99.2
   H2O + O-Phospho-L-homoserine → Phosphate + L-Threonine  (cytosol)
   Genes: thrC [MPOP_RS17160]

22. L-threonine ammonia-lyase (2-oxobutanoate-forming) (rxn00737_c0), EC 4.3.1.19
   L-Threonine → NH3 + 2-Oxobutyrate  (cytosol)
   Genes: ilvA [MPOP_RS16025]

23. O-phospho-L-serine phosphohydrolase (rxn00420_c0), EC 3.1.3.3
   H2O + phosphoserine → Phosphate + L-Serine  (cytosol)
   Genes: serB [MPOP_RS13820]

24. L-cystathionine cysteine-lyase (deaminating; 2-oxobutanoate-forming) (rxn00742_c0), EC 4.4.1.1
   H2O + Cystathionine → NH3 + L-Cysteine + 2-Oxobutyrate  (cytosol)
   Genes: MPOP_RS14830

25. choline dehydrogenase (rxn10770_c0), EC 1.1.1.1
   NAD + Choline ⇌ NADH + H+ + Betaine aldehyde  (cytosol)
   Genes: MPOP_RS06290 and MPOP_RS06180